Transport, extracellular in Bifidobacterium longum longum BBMN68
Subsystem of AGORA 1.03 Bifidobacterium longum longum BBMN68, a genome-scale metabolic model of Bifidobacterium longum longum BBMN68. It holds 138 reactions and 78 genes.

- 4-Aminobenzoate [extracellular space] + proton [extracellular space] => 4-Aminobenzoate [cytosol] + proton [cytosol]. 4-aminobenzoic acid transport via proton symport, no gene assigned.
- acetaldehyde [extracellular space] <=> acetaldehyde [cytosol]. Acetaldehyde Reversible Transport, no gene assigned.
- N-acetyl-D-glucosamine [extracellular space] + Phosphoenolpyruvate [cytosol] => N-acetyl-D-glucosamine 6-phosphate(2-) [cytosol] + pyruvate [cytosol]. N-Acetyl-D-glucosamine transport via PEP:Pyr PTS, encoded by 890402.8.peg.1190.
- acetate [extracellular space] + proton [extracellular space] <=> acetate [cytosol] + proton [cytosol]. Acetate Reversible Transport via Proton Symport, no gene assigned.
- L-alanyl-L-aspartate [extracellular space] + ATP [cytosol] + Water [cytosol] => ADP [cytosol] + L-alanyl-L-aspartate [cytosol] + proton [cytosol] + hydrogenphosphate [cytosol]. L-alanyl-L-aspartate transport via ABC system, encoded by (890402.8.peg.936 or 890402.8.peg.1170 or 890402.8.peg.285) or 890402.8.peg.952 or 890402.8.peg.246.
- L-alanyl-L-glutamine [extracellular space] + ATP [cytosol] + Water [cytosol] => ADP [cytosol] + L-alanyl-L-glutamine [cytosol] + proton [cytosol] + hydrogenphosphate [cytosol]. L-alanyl-L-glutamine transport via ABC system, encoded by (890402.8.peg.936 or 890402.8.peg.1170 or 890402.8.peg.285) or 890402.8.peg.952 or 890402.8.peg.246.
- L-alanyl-L-glutamate [extracellular space] + ATP [cytosol] + Water [cytosol] => ADP [cytosol] + L-alanyl-L-glutamate [cytosol] + proton [cytosol] + hydrogenphosphate [cytosol]. L-alanyl-L-glutamate transport via ABC system, encoded by (890402.8.peg.936 or 890402.8.peg.1170 or 890402.8.peg.285) or 890402.8.peg.952 or 890402.8.peg.246.
- L-alanylglycine [extracellular space] + ATP [cytosol] + Water [cytosol] => ADP [cytosol] + L-alanylglycine [cytosol] + proton [cytosol] + hydrogenphosphate [cytosol]. L-alanylglycine transport via ABC system, encoded by (890402.8.peg.936 or 890402.8.peg.1170 or 890402.8.peg.285) or 890402.8.peg.952 or 890402.8.peg.246.
- L-alanyl-L-histidine [extracellular space] + ATP [cytosol] + Water [cytosol] => ADP [cytosol] + L-alanyl-L-histidine [cytosol] + proton [cytosol] + hydrogenphosphate [cytosol]. L-alanyl-L-histidine transport via ABC system, encoded by (890402.8.peg.936 or 890402.8.peg.1170 or 890402.8.peg.285) or 890402.8.peg.952 or 890402.8.peg.246.
- L-alanyl-L-leucine [extracellular space] + ATP [cytosol] + Water [cytosol] => ADP [cytosol] + L-alanyl-L-leucine [cytosol] + proton [cytosol] + hydrogenphosphate [cytosol]. L-alanyl-L-leucine transport via ABC system, encoded by (890402.8.peg.936 or 890402.8.peg.1170 or 890402.8.peg.285) or 890402.8.peg.952 or 890402.8.peg.246.
- L-alanyl-L-threonine [extracellular space] + ATP [cytosol] + Water [cytosol] => ADP [cytosol] + L-alanyl-L-threonine [cytosol] + proton [cytosol] + hydrogenphosphate [cytosol]. L-alanyl-L-threonine transport via ABC system, encoded by (890402.8.peg.936 or 890402.8.peg.1170 or 890402.8.peg.285) or 890402.8.peg.952 or 890402.8.peg.246.
- L-alanine [extracellular space] + proton [extracellular space] <=> L-alanine [cytosol] + proton [cytosol]. L-Alanine Reversible Transport via Proton Symport, no gene assigned.
- Arbutin [extracellular space] + Phosphoenolpyruvate [cytosol] => Arbutin 6-phosphate [cytosol] + pyruvate [cytosol]. arbutin transport via PEP:Pyr PTS, encoded by 890402.8.peg.1720 and 890402.8.peg.1190 and 890402.8.peg.1720 and 890402.8.peg.1720.
- L-arabinose [extracellular space] + ATP [cytosol] + Water [cytosol] => ADP [cytosol] + L-arabinose [cytosol] + proton [cytosol] + hydrogenphosphate [cytosol]. L-arabinose transport via ABC system (EC 3.6.3.17), encoded by 890402.8.peg.1783 or 890402.8.peg.1782 or 890402.8.peg.1781 or ((890402.8.peg.1490 or 890402.8.peg.1653 or 890402.8.peg.1468) and (890402.8.peg.1471 or 890402.8.peg.1466 or 890402.8.peg.1651 or 890402.8.peg.1487 or 890402.8.peg.1473) and (890402.8.peg.1652 or 890402.8.peg.1489 or 890402.8.peg.1467 or 890402.8.peg.1475)).
- L-arabinose [extracellular space] + proton [extracellular space] <=> L-arabinose [cytosol] + proton [cytosol]. L-arabinose transport via proton symport, encoded by 890402.8.peg.1058.
- L-asparagine [extracellular space] + proton [extracellular space] <=> L-asparagine [cytosol] + proton [cytosol]. L-asparagine reversible transport via proton symport, no gene assigned.
- L-aspartate(1-) [extracellular space] + proton [extracellular space] <=> L-aspartate(1-) [cytosol] + proton [cytosol]. L-aspartate reversible transport via proton symport, no gene assigned.
- ATP [cytosol] + Biotin [extracellular space] + Water [cytosol] => ADP [cytosol] + Biotin [cytosol] + proton [cytosol] + hydrogenphosphate [cytosol]. Biotin transport via ABC system, encoded by 890402.8.peg.1608.
- calcium(2+) [extracellular space] + proton [cytosol] => calcium(2+) [cytosol] + proton [extracellular space]. Calcium transport via proton antiport, irreversible, no gene assigned.
- ATP [cytosol] + Cadmium [cytosol] + Water [cytosol] => ADP [cytosol] + Cadmium [extracellular space] + proton [cytosol] + hydrogenphosphate [cytosol]. cadmium transport out via ABC system (EC 3.6.3.3, 3.6.3.46), encoded by 890402.8.peg.1188 or 890402.8.peg.1330.
- Cadmium [cytosol] + proton [extracellular space] + potassium [extracellular space] <=> Cadmium [extracellular space] + proton [cytosol] + potassium [cytosol]. cadmium transport out via antiport, reversible, encoded by 890402.8.peg.202.
- proton [extracellular space] + potassium [cytosol] <=> proton [cytosol] + potassium [extracellular space]. potassium proton antiporter, encoded by 890402.8.peg.821 or 890402.8.peg.822.
- ATP [cytosol] + Water [cytosol] + potassium [extracellular space] => ADP [cytosol] + proton [extracellular space] + potassium [cytosol] + hydrogenphosphate [cytosol]. H+/K+ Gastric/Non-Gastric P-ATPase And ABC ATPase (EC 3.6.3.10, 3.6.3.12), encoded by 890402.8.peg.459 or 890402.8.peg.457 or 890402.8.peg.458.
- proton [extracellular space] + potassium [extracellular space] + Zinc [cytosol] <=> proton [cytosol] + potassium [cytosol] + Zinc [extracellular space]. Zinc transport out via antiport, encoded by 890402.8.peg.202.
- ATP [cytosol] + Water [cytosol] + Zinc [extracellular space] => ADP [cytosol] + proton [cytosol] + hydrogenphosphate [cytosol] + Zinc [cytosol]. zinc transport via ABC system (EC 3.6.3.5), encoded by 890402.8.peg.769 and (890402.8.peg.908 or 890402.8.peg.768) and 890402.8.peg.770.
- ATP [cytosol] + L-cysteinylglycine [extracellular space] + Water [cytosol] => ADP [cytosol] + L-cysteinylglycine [cytosol] + proton [cytosol] + hydrogenphosphate [cytosol]. L-cysteinylglycine transport via ABC system, encoded by (890402.8.peg.936 or 890402.8.peg.1170 or 890402.8.peg.285) or 890402.8.peg.952 or 890402.8.peg.246.
- carbon dioxide [extracellular space] <=> carbon dioxide [cytosol]. CO2 Transporter via Diffusion, no gene assigned.
- Co2+ [cytosol] <=> Co2+ [extracellular space]. cobalt transport in/out via permease (no H+), encoded by 890402.8.peg.364.
- L-cysteine [extracellular space] + proton [extracellular space] <=> L-cysteine [cytosol] + proton [cytosol]. L-cysteine reversible transport via proton symport, no gene assigned.
- laurate [extracellular space] <=> laurate [cytosol]. Fatty acid (dodecanoate) transport via facilitated irreversible diffusion, no gene assigned.
- ATP [cytosol] + Dextrin [extracellular space] + Water [cytosol] => ADP [cytosol] + Dextrin [cytosol] + proton [cytosol] + hydrogenphosphate [cytosol]. Dextrin uptake via ABC transporter, no gene assigned.
- ATP [cytosol] + 2-deoxy-D-ribose [extracellular space] + Water [cytosol] => ADP [cytosol] + 2-deoxy-D-ribose [cytosol] + proton [cytosol] + hydrogenphosphate [cytosol]. Deoxyribose transport via ABC system, encoded by 890402.8.peg.79.
- ethanol [extracellular space] <=> ethanol [cytosol]. Ethanol Reversible Transport, no gene assigned.
- ATP [cytosol] + Fe2+ [extracellular space] + Water [cytosol] => ADP [cytosol] + Fe2+ [cytosol] + proton [cytosol] + hydrogenphosphate [cytosol]. iron (II) transport via ABC system, no gene assigned.
- ATP [cytosol] + Fe3+ [extracellular space] + Water [cytosol] => ADP [cytosol] + Fe3+ [cytosol] + proton [cytosol] + hydrogenphosphate [cytosol]. iron (III) transport via ABC system (EC 3.6.3.30), no gene assigned.
- Folate [cytosol] => Folate [extracellular space]. Folate secretion, no gene assigned.
- Formate [extracellular space] + proton [extracellular space] <=> Formate [cytosol] + proton [cytosol]. formate transport in via proton symport, no gene assigned.
- D-Fructose [extracellular space] + Phosphoenolpyruvate [cytosol] => D-Fructose 1-phosphate [cytosol] + pyruvate [cytosol]. D-fructose transport via PEP:Pyr PTS, encoded by 890402.8.peg.1190.
- galactitol [extracellular space] + Phosphoenolpyruvate [cytosol] => Galactitol 1-phosphate [cytosol] + pyruvate [cytosol]. Galactitol transport via PEP:Pyr PTS, encoded by 890402.8.peg.1190.
- ATP [cytosol] + D-Galactose [extracellular space] + Water [cytosol] => ADP [cytosol] + D-Galactose [cytosol] + proton [cytosol] + hydrogenphosphate [cytosol]. D-galactose transport via ABC system (EC 3.6.3.17), no gene assigned.
- D-Galactose [extracellular space] + 2 proton [extracellular space] <=> D-Galactose [cytosol] + 2 proton [cytosol]. D-Galactose Transport via Proton Symport, encoded by 890402.8.peg.1058.
- D-Glucosamine [extracellular space] + Phosphoenolpyruvate [cytosol] => D-Glucosamine 6-phosphate [cytosol] + pyruvate [cytosol]. D-glucosamine transport via PEP:Pyr PTS, encoded by 890402.8.peg.1190.
- glycolaldehyde [extracellular space] <=> glycolaldehyde [cytosol]. Glycoaldehydye reversible transport, no gene assigned.
- D-glucuronate [extracellular space] + proton [extracellular space] <=> D-glucuronate [cytosol] + proton [cytosol]. glucuronate transport in via proton symport, no gene assigned.
- ATP [cytosol] + D-glucose [extracellular space] + Water [cytosol] => ADP [cytosol] + D-glucose [cytosol] + proton [cytosol] + hydrogenphosphate [cytosol]. D-glucose transport via ABC system (EC 3.6.3.17), encoded by (890402.8.peg.1490 or 890402.8.peg.1653 or 890402.8.peg.1468) and (890402.8.peg.1471 or 890402.8.peg.1466 or 890402.8.peg.1651 or 890402.8.peg.1487 or 890402.8.peg.1473) and (890402.8.peg.1652 or 890402.8.peg.1489 or 890402.8.peg.1467 or 890402.8.peg.1475).
- D-glucose [extracellular space] + Phosphoenolpyruvate [cytosol] => D-Glucose 6-phosphate [cytosol] + pyruvate [cytosol]. D-glucose transport via PEP:Pyr PTS, encoded by 890402.8.peg.1190.
- L-glutamine [extracellular space] + proton [extracellular space] <=> L-glutamine [cytosol] + proton [cytosol]. L-glutamine reversible transport via proton symport, no gene assigned.
- L-glutamate(1-) [extracellular space] + proton [extracellular space] <=> L-glutamate(1-) [cytosol] + proton [cytosol]. L-glutamate transport via proton symport, reversible, no gene assigned.
- ATP [cytosol] + Glycyl-L-asparagine [extracellular space] + Water [cytosol] => ADP [cytosol] + Glycyl-L-asparagine [cytosol] + proton [cytosol] + hydrogenphosphate [cytosol]. Glycyl-L-asparagine transport via ABC system, encoded by (890402.8.peg.936 or 890402.8.peg.1170 or 890402.8.peg.285) or 890402.8.peg.952 or 890402.8.peg.246.
- ATP [cytosol] + Glycyl-L-aspartate [extracellular space] + Water [cytosol] => ADP [cytosol] + Glycyl-L-aspartate [cytosol] + proton [cytosol] + hydrogenphosphate [cytosol]. Glycyl-L-aspartate transport via ABC system, encoded by (890402.8.peg.936 or 890402.8.peg.1170 or 890402.8.peg.285) or 890402.8.peg.952 or 890402.8.peg.246.
- ATP [cytosol] + Gly-Cys [extracellular space] + Water [cytosol] => ADP [cytosol] + Gly-Cys [cytosol] + proton [cytosol] + hydrogenphosphate [cytosol]. Gly-Cys ABC transporter, encoded by (890402.8.peg.936 or 890402.8.peg.1170 or 890402.8.peg.285) or 890402.8.peg.952 or 890402.8.peg.246.
- Glycerol [cytosol] <=> Glycerol [extracellular space]. Glycerol Transport via Channel, encoded by 890402.8.peg.1189.
- ATP [cytosol] + Glycyl-L-glutamine [extracellular space] + Water [cytosol] => ADP [cytosol] + Glycyl-L-glutamine [cytosol] + proton [cytosol] + hydrogenphosphate [cytosol]. Glycyl-L-glutamine transport via ABC system, encoded by (890402.8.peg.936 or 890402.8.peg.1170 or 890402.8.peg.285) or 890402.8.peg.952 or 890402.8.peg.246.
- ATP [cytosol] + Glycyl-L-glutamate [extracellular space] + Water [cytosol] => ADP [cytosol] + Glycyl-L-glutamate [cytosol] + proton [cytosol] + hydrogenphosphate [cytosol]. Glycyl-L-glutamate transport via ABC system, encoded by (890402.8.peg.936 or 890402.8.peg.1170 or 890402.8.peg.285) or 890402.8.peg.952 or 890402.8.peg.246.
- Glycylleucine [extracellular space] + proton [extracellular space] => Glycylleucine [cytosol] + proton [cytosol]. Transport of Glycylleucine by the Apical Pept1 Amino Acid Transporters, encoded by (890402.8.peg.936 or 890402.8.peg.1170 or 890402.8.peg.285) or 890402.8.peg.952 or 890402.8.peg.246.
- ATP [cytosol] + Glycyl-L-methionine [extracellular space] + Water [cytosol] => ADP [cytosol] + Glycyl-L-methionine [cytosol] + proton [cytosol] + hydrogenphosphate [cytosol]. Glycyl-L-methionine transport via ABC system, encoded by (890402.8.peg.936 or 890402.8.peg.1170 or 890402.8.peg.285) or 890402.8.peg.952 or 890402.8.peg.246.
- ATP [cytosol] + Glycylphenylalanine [extracellular space] + Water [cytosol] => ADP [cytosol] + Glycylphenylalanine [cytosol] + proton [cytosol] + hydrogenphosphate [cytosol]. Glycyl-L-phenylalanine transport via ABC system, encoded by (890402.8.peg.936 or 890402.8.peg.1170 or 890402.8.peg.285) or 890402.8.peg.952 or 890402.8.peg.246.
- ATP [cytosol] + Glycylproline [extracellular space] + Water [cytosol] => ADP [cytosol] + Glycylproline [cytosol] + proton [cytosol] + hydrogenphosphate [cytosol]. Glycyl-L-proline transport via ABC system, encoded by (890402.8.peg.936 or 890402.8.peg.1170 or 890402.8.peg.285) or 890402.8.peg.952 or 890402.8.peg.246.
- ATP [cytosol] + Glycyl-L-tyrosine [extracellular space] + Water [cytosol] => ADP [cytosol] + Glycyl-L-tyrosine [cytosol] + proton [cytosol] + hydrogenphosphate [cytosol]. Glycyl-L-tyrosine transport via ABC system, encoded by (890402.8.peg.936 or 890402.8.peg.1170 or 890402.8.peg.285) or 890402.8.peg.952 or 890402.8.peg.246.
- Glycine [extracellular space] + proton [extracellular space] <=> Glycine [cytosol] + proton [cytosol]. Glycine Reversible Transport via Proton Symport, no gene assigned.
- Water [extracellular space] <=> Water [cytosol]. H2O Transport via Diffusion, no gene assigned.
- ATP [cytosol] + Water [cytosol] + Hg2+ [cytosol] => ADP [cytosol] + proton [cytosol] + Hg2+ [extracellular space] + hydrogenphosphate [cytosol]. Mercury (Hg+2) ABC transporter, encoded by 890402.8.peg.1188 or 890402.8.peg.1330.
- proton [extracellular space] + L-histidine [extracellular space] <=> proton [cytosol] + L-histidine [cytosol]. L-histidine reversible transport via proton symport, no gene assigned.
- Hypoxanthine [extracellular space] <=> Hypoxanthine [cytosol]. Hypoxanthine Transport, encoded by 890402.8.peg.1631.
- ATP [cytosol] + Water [cytosol] + L-isoleucine [extracellular space] => ADP [cytosol] + proton [cytosol] + L-isoleucine [cytosol] + hydrogenphosphate [cytosol]. L-isoleucine transport via ABC system, encoded by 890402.8.peg.1806 or 890402.8.peg.1808 or 890402.8.peg.1807 or 890402.8.peg.1805.
- proton [extracellular space] + L-isoleucine [extracellular space] <=> proton [cytosol] + L-isoleucine [cytosol]. L-isoleucine reversible transport via proton symport, encoded by 890402.8.peg.418.
- ATP [cytosol] + Water [cytosol] + Lactose [extracellular space] => ADP [cytosol] + proton [cytosol] + Lactose [cytosol] + hydrogenphosphate [cytosol]. lactose transport via ABC system (import), encoded by 890402.8.peg.227.
- ATP [cytosol] + Water [cytosol] + L-leucine [extracellular space] => ADP [cytosol] + proton [cytosol] + L-leucine [cytosol] + hydrogenphosphate [cytosol]. L-leucine transport via ABC system, encoded by (890402.8.peg.1311 or 890402.8.peg.1804) or 890402.8.peg.1806 or 890402.8.peg.1808 or 890402.8.peg.1807 or 890402.8.peg.1805.
- proton [extracellular space] + L-leucine [extracellular space] <=> proton [cytosol] + L-leucine [cytosol]. L-leucine reversible transport via proton symport, encoded by 890402.8.peg.418.
- ATP [cytosol] + Water [cytosol] + L-lysinium(1+) [extracellular space] => ADP [cytosol] + proton [cytosol] + L-lysinium(1+) [cytosol] + hydrogenphosphate [cytosol]. L-lysine transport via ABC system (EC 3.6.3.21), encoded by 890402.8.peg.127.
- proton [extracellular space] + (S)-lactate [extracellular space] <=> proton [cytosol] + (S)-lactate [cytosol]. L-Lactate Reversible Transport via Proton Symport, no gene assigned.
- ATP [cytosol] + Water [cytosol] + Maltohexaose [extracellular space] => ADP [cytosol] + proton [cytosol] + Maltohexaose [cytosol] + hydrogenphosphate [cytosol]. maltohexaose transport via ABC system, encoded by 890402.8.peg.1447 or 890402.8.peg.1208.
- ATP [cytosol] + Water [cytosol] + maltotriose [extracellular space] => ADP [cytosol] + proton [cytosol] + maltotriose [cytosol] + hydrogenphosphate [cytosol]. Maltotriose transport via ABC system (EC 3.6.3), encoded by 890402.8.peg.1208 and 890402.8.peg.1447.
- ATP [cytosol] + Water [cytosol] + Maltose [extracellular space] => ADP [cytosol] + proton [cytosol] + Maltose [cytosol] + hydrogenphosphate [cytosol]. maltose transport via ABC system (EC 3.6.3.19), encoded by 890402.8.peg.1447 or (890402.8.peg.227) or (890402.8.peg.1208) or ((890402.8.peg.1490 or 890402.8.peg.1653 or 890402.8.peg.1468) and (890402.8.peg.1471 or 890402.8.peg.1466 or 890402.8.peg.1651 or 890402.8.peg.1487 or 890402.8.peg.1473) and (890402.8.peg.1652 or 890402.8.peg.1489 or 890402.8.peg.1467 or 890402.8.peg.1475)).
- Maltose [extracellular space] + Phosphoenolpyruvate [cytosol] => Maltose 6-phosphate [cytosol] + pyruvate [cytosol]. maltose transport via PEP:Pyr PTS, encoded by 890402.8.peg.1190.
- ATP [cytosol] + Water [cytosol] + mannotriose (beta-1,4) [extracellular space] => ADP [cytosol] + proton [cytosol] + mannotriose (beta-1,4) [cytosol] + hydrogenphosphate [cytosol]. mannotriose transport via ABC transporter, no gene assigned.
- D-Mannose [extracellular space] + Phosphoenolpyruvate [cytosol] => D-Mannose 6-phosphate [cytosol] + pyruvate [cytosol]. D-mannose transport via PEP:Pyr PTS, encoded by 890402.8.peg.1190.
- ATP [cytosol] + Water [cytosol] + Melibiose [extracellular space] => ADP [cytosol] + proton [cytosol] + Melibiose [cytosol] + hydrogenphosphate [cytosol]. melibiose transport via ABC system (import), no gene assigned.
- ATP [cytosol] + Water [cytosol] + L-methionyl-L-alanine [extracellular space] => ADP [cytosol] + proton [cytosol] + L-methionyl-L-alanine [cytosol] + hydrogenphosphate [cytosol]. L-methionyl-L-alanine transport via ABC system, encoded by (890402.8.peg.936 or 890402.8.peg.1170 or 890402.8.peg.285) or 890402.8.peg.952 or 890402.8.peg.246.
- ATP [cytosol] + Water [cytosol] + D-Methionine [extracellular space] => ADP [cytosol] + proton [cytosol] + D-Methionine [cytosol] + hydrogenphosphate [cytosol]. D-methionine transport via ABC system, encoded by 890402.8.peg.728 and 890402.8.peg.726.
- ATP [cytosol] + Water [cytosol] + L-Methionine Sulfoxide [extracellular space] => ADP [cytosol] + proton [cytosol] + L-Methionine Sulfoxide [cytosol] + hydrogenphosphate [cytosol]. L-methionine S-oxide transport via ABC system, encoded by 890402.8.peg.728 and 890402.8.peg.726.
- L-Methionine Sulfoxide + Reduced thioredoxin <=> Water + L-methionine + Oxidized thioredoxin in the cytosol. L-methionine-S-oxide reductase, reversible, encoded by 890402.8.peg.1344.
- ATP [cytosol] + Water [cytosol] + L-methionine-R-sulfoxide [extracellular space] => ADP [cytosol] + proton [cytosol] + L-methionine-R-sulfoxide [cytosol] + hydrogenphosphate [cytosol]. L-methionine R-oxide transport via ABC system, encoded by 890402.8.peg.728 and 890402.8.peg.726.
- ATP [cytosol] + Water [cytosol] + L-methionine [extracellular space] => ADP [cytosol] + proton [cytosol] + L-methionine [cytosol] + hydrogenphosphate [cytosol]. L-methionine transport via ABC system, encoded by 890402.8.peg.728 and 890402.8.peg.726.
- D-Mannitol [extracellular space] + Phosphoenolpyruvate [cytosol] => D-Mannitol 1-phosphate [cytosol] + pyruvate [cytosol]. mannitol transport via PEP:Pyr PTS, encoded by 890402.8.peg.1190.
- proton [extracellular space] + Mn2+ [extracellular space] => proton [cytosol] + Mn2+ [cytosol]. manganese transport in via proton symport, encoded by 890402.8.peg.1046.
- 5-Methyltetrahydrofolate [cytosol] => 5-Methyltetrahydrofolate [extracellular space]. Transport of Thf, Extracellular, no gene assigned.
- proton [cytosol] + Nicotinate [cytosol] <=> proton [extracellular space] + Nicotinate [extracellular space]. Nicotinic acid transport by proton symport reversible, no gene assigned.
- proton [extracellular space] + Sodium [cytosol] <=> proton [cytosol] + Sodium [extracellular space]. Sodium Proton Antiporter (H:Na Is 1:1), encoded by (890402.8.peg.892 and 890402.8.peg.1462) or 890402.8.peg.712 or 890402.8.peg.1462.
- Ammonium [extracellular space] <=> Ammonium [cytosol]. Transport of Ammonium ion, encoded by 890402.8.peg.1218.
- ATP [cytosol] + Water [cytosol] + Nitrate [extracellular space] => ADP [cytosol] + proton [cytosol] + Nitrate [cytosol] + hydrogenphosphate [cytosol]. nitrate transport via ABC system, encoded by 890402.8.peg.153.
- O2 [extracellular space] <=> O2 [cytosol]. O2 Transport (Diffusion), no gene assigned.
- octadecanoate (n-C18:0) [extracellular space] <=> octadecanoate (n-C18:0) [cytosol]. Fatty Acid Transport via Diffusion, no gene assigned.
- ATP [cytosol] + Water [cytosol] + Ornithine [extracellular space] => ADP [cytosol] + proton [cytosol] + Ornithine [cytosol] + hydrogenphosphate [cytosol]. ornithine transport via ABC system (EC 3.6.3.21), encoded by 890402.8.peg.127.
- oxalate(2-) [cytosol] => oxalate(2-) [extracellular space]. Oxalate secretion by diffusion, no gene assigned.
- ATP [cytosol] + Water [cytosol] + Lead [cytosol] => ADP [cytosol] + proton [cytosol] + Lead [extracellular space] + hydrogenphosphate [cytosol]. Lead (Pb+2) ABC transporter, encoded by 890402.8.peg.1188 or 890402.8.peg.1330.
- proton [extracellular space] + L-phenylalanine [extracellular space] <=> proton [cytosol] + L-phenylalanine [cytosol]. L-phenylalanine reversible transport via proton symport, encoded by 890402.8.peg.1498.
- ATP [cytosol] + Water [cytosol] + hydrogenphosphate [extracellular space] => ADP [cytosol] + proton [cytosol] + 2 hydrogenphosphate [cytosol]. phosphate transport via ABC system (EC 3.6.3.27), encoded by 890402.8.peg.1110 and 890402.8.peg.1112 and 890402.8.peg.1111 and 890402.8.peg.1113.
- proton [extracellular space] + hydrogenphosphate [extracellular space] <=> proton [cytosol] + hydrogenphosphate [cytosol]. Transport of Orthophosphate, encoded by 890402.8.peg.669.
- ATP [cytosol] + Water [cytosol] + (R)-Pantothenate [extracellular space] => ADP [cytosol] + proton [cytosol] + hydrogenphosphate [cytosol] + (R)-Pantothenate [cytosol]. Pantothenate transport via ECF transporter, no gene assigned.
- proton [cytosol] + Diphosphate [cytosol] => proton [extracellular space] + Diphosphate [extracellular space]. Diphosphate export via proton symport, encoded by 890402.8.peg.669.
- Sodium [extracellular space] + L-proline [extracellular space] <=> Sodium [cytosol] + L-proline [cytosol]. proline transporter, encoded by 890402.8.peg.1377.
- Pyridoxamine [extracellular space] <=> Pyridoxamine [cytosol]. Transport of Pyridoxamine via Diffusion, encoded by 890402.8.peg.700.
- Pyridoxine [extracellular space] <=> Pyridoxine [cytosol]. Transport of Pyridoxine via Diffusion, encoded by 890402.8.peg.700.
- Pyridoxal [extracellular space] <=> Pyridoxal [cytosol]. Transport of Pyridoxal, encoded by 890402.8.peg.700.
- ATP [cytosol] + Water [cytosol] + Ubiquinone-8 [extracellular space] => ADP [cytosol] + proton [cytosol] + hydrogenphosphate [cytosol] + Ubiquinone-8 [cytosol]. Ubiquinone-8 uptake via ABC transporter, no gene assigned.
- ATP [cytosol] + Water [cytosol] + Raffinose [extracellular space] => ADP [cytosol] + proton [cytosol] + hydrogenphosphate [cytosol] + Raffinose [cytosol]. raffinose transport via ABC system (import), no gene assigned.
- proton [extracellular space] + Riboflavin [extracellular space] <=> proton [cytosol] + Riboflavin [cytosol]. riboflavin transport in via proton symport reversible, encoded by 890402.8.peg.87.
- proton [extracellular space] + L-Rhamnose [extracellular space] <=> proton [cytosol] + L-Rhamnose [cytosol]. L-rhamnose transport via proton symport, no gene assigned.
- Phosphoenolpyruvate [cytosol] + Salicin [extracellular space] => pyruvate [cytosol] + Salicin 6-phosphate [cytosol]. salicin transport via PEP:Pyr PTS, encoded by 890402.8.peg.1720 and 890402.8.peg.1190 and 890402.8.peg.1720 and 890402.8.peg.1720.
- Phosphoenolpyruvate [cytosol] + D-glucitol [extracellular space] => pyruvate [cytosol] + D-Sorbitol 6-phosphate [cytosol]. D sorbitol transport via PEPPyr PTS, encoded by 890402.8.peg.1190.
- proton [extracellular space] + L-serine [extracellular space] <=> proton [cytosol] + L-serine [cytosol]. L-serine reversible transport via proton symport, no gene assigned.
- ATP [cytosol] + Water [cytosol] + Siroheme [extracellular space] => ADP [cytosol] + proton [cytosol] + hydrogenphosphate [cytosol] + Siroheme [cytosol]. Siroheme transport via ABC system, no gene assigned.
- ATP [cytosol] + Water [cytosol] + Stachyose [extracellular space] => ADP [cytosol] + proton [cytosol] + hydrogenphosphate [cytosol] + Stachyose [cytosol]. stachyose transport via ABC system (import), no gene assigned.
- proton [extracellular space] + Succinate [extracellular space] <=> proton [cytosol] + Succinate [cytosol]. succinate transport via proton symport, no gene assigned.
- Phosphoenolpyruvate [cytosol] + Sucrose [extracellular space] => pyruvate [cytosol] + Sucrose 6-phosphate [cytosol]. sucrose transport via PEP:Pyr PTS, encoded by 890402.8.peg.1190.
- ATP [cytosol] + Water [cytosol] + Taurine [extracellular space] => ADP [cytosol] + proton [cytosol] + hydrogenphosphate [cytosol] + Taurine [cytosol]. taurine transport via ABC system (EC 3.6.3.36), encoded by 890402.8.peg.153.
- 5,6,7,8-Tetrahydrofolate [cytosol] => 5,6,7,8-Tetrahydrofolate [extracellular space]. Tetrahydrofolate secretion, no gene assigned.
- ATP [cytosol] + Water [cytosol] + Thiamin [extracellular space] => ADP [cytosol] + proton [cytosol] + hydrogenphosphate [cytosol] + Thiamin [cytosol]. thiamine transport via ABC system, encoded by (890402.8.peg.848 and 890402.8.peg.849) or (890402.8.peg.1139).
- proton [extracellular space] + L-threonine [extracellular space] <=> proton [cytosol] + L-threonine [cytosol]. L-threonine reversible transport via proton symport, no gene assigned.
- Phosphoenolpyruvate [cytosol] + Trehalose [extracellular space] => pyruvate [cytosol] + alpha,alpha-Trehalose 6-phosphate [cytosol]. trehalose transport via PEP:Pyr PTS (EC 2.7.1.69), encoded by 890402.8.peg.1190.
- proton [extracellular space] + L-tryptophan [extracellular space] <=> proton [cytosol] + L-tryptophan [cytosol]. L-tryptophan reversible transport via proton symport, encoded by 890402.8.peg.1498.
- ATP [cytosol] + Water [cytosol] + thiosulfate(2-) [extracellular space] => ADP [cytosol] + proton [cytosol] + hydrogenphosphate [cytosol] + thiosulfate(2-) [cytosol]. thiosulfate transport via ABC system (EC 3.6.3.25), encoded by 890402.8.peg.1138.
- tetradecanoate (n-C14:0) [extracellular space] <=> tetradecanoate (n-C14:0) [cytosol]. Tetradecanoate (Transport), no gene assigned.
- proton [extracellular space] + L-tyrosine [extracellular space] <=> proton [cytosol] + L-tyrosine [cytosol]. L-tyrosine reversible transport via proton symport, encoded by 890402.8.peg.1498.
- ATP [cytosol] + Water [cytosol] + L-valine [extracellular space] => ADP [cytosol] + proton [cytosol] + hydrogenphosphate [cytosol] + L-valine [cytosol]. L-valine transport via ABC system, encoded by 890402.8.peg.1806 or 890402.8.peg.1808 or 890402.8.peg.1805 or 890402.8.peg.1807.
- proton [extracellular space] + L-valine [extracellular space] <=> proton [cytosol] + L-valine [cytosol]. L-valine reversible transport via proton symport, encoded by 890402.8.peg.418.
- proton [extracellular space] + Xanthine [extracellular space] <=> proton [cytosol] + Xanthine [cytosol]. xanthine transport in via proton symport, encoded by 890402.8.peg.1285.
- aldehydo-D-xylose [extracellular space] <=> aldehydo-D-xylose [cytosol]. D-Xylose Reversible Transport, encoded by (890402.8.peg.1719) or 890402.8.peg.1058.
- Chloride [extracellular space] <=> Chloride [cytosol]. Major Facilitator(MFS) TCDB:2.A.1.14.6, encoded by 890402.8.peg.717 or 890402.8.peg.1317 or 890402.8.peg.1314.
- ATP [cytosol] + Cu2+ [extracellular space] + Water [cytosol] => ADP [cytosol] + Cu2+ [cytosol] + proton [cytosol] + hydrogenphosphate [cytosol]. Copper transport via ABC system (EC 3.6.3.4), encoded by 890402.8.peg.1188 or 890402.8.peg.1330.
- ATP [cytosol] + Cu2+ [cytosol] + Water [cytosol] => ADP [cytosol] + Cu2+ [extracellular space] + proton [cytosol] + hydrogenphosphate [cytosol]. Copper export via ATPase (EC 3.6.3, 3.6.3.4), encoded by 890402.8.peg.1188 or 890402.8.peg.1330.
- ATP [cytosol] + Water [cytosol] + magnesium [extracellular space] => ADP [cytosol] + proton [cytosol] + magnesium [cytosol] + hydrogenphosphate [cytosol]. magnesium transport via ABC system (EC 3.6.3.2), no gene assigned.
- magnesium [cytosol] <=> magnesium [extracellular space]. magnesium transport in/out via permease (no H+), encoded by 890402.8.peg.364.
- ATP [cytosol] + Water [cytosol] + D-ribose [cytosol] => ADP [cytosol] + proton [cytosol] + hydrogenphosphate [cytosol] + D-ribose [extracellular space]. D-ribose transport out via ABC system, encoded by 890402.8.peg.79.
- ATP [cytosol] + Water [cytosol] + D-ribose [extracellular space] => ADP [cytosol] + proton [cytosol] + hydrogenphosphate [cytosol] + D-ribose [cytosol]. D-ribose transport via ABC system (EC 3.6.3.17), encoded by 890402.8.peg.79.
- proton [extracellular space] + sulfate [extracellular space] <=> proton [cytosol] + sulfate [cytosol]. sulfate transport in via proton symport, no gene assigned.
- ATP [cytosol] + Water [cytosol] + sulfate [cytosol] => ADP [cytosol] + proton [cytosol] + hydrogenphosphate [cytosol] + sulfate [extracellular space]. Active Transport, encoded by 890402.8.peg.1138.